Organism: Escherichia coli K-12
Category: Metabolite Pathway / Metabolic

## Summary
Phospholipids are membrane components in E. coli. The major phospholipids of E. coli are phosphatidylethanolamine, phosphatidylglycerol, and cardiolipin. All phospholipids contain sn-glycerol-3-phosphate esterified with fatty acids at the sn-1 and sn-2 positions. The reaction starts from a glycerone phosphate (dihydroxyacetone phosphate) produced in glycolysis. The glycerone phosphate is transformed into an sn-glycerol 3-phosphate (glycerol 3 phosphate) by NADPH-driven glycerol-3-phosphate dehydrogenase. sn-Glycerol 3-phosphate is transformed to a 1-acyl-sn-glycerol 3-phosphate (lysophosphatidic acid). This can be achieved by an sn-glycerol-3-phosphate acyltransferase that interacts either with a long-chain acyl-CoA or with an acyl-[acp]. The 1-acyl-sn-glycerol 3-phosphate is transformed into a 1,2-diacyl-sn-glycerol 3-phosphate (phosphatidic acid) through a 1-acylglycerol-3-phosphate O-acyltransferase. This compound is then converted into a CPD-diacylglycerol through a CTP phosphatidate cytididyltransferase. CPD-diacylglycerol can be transformed either into an L-1-phosphatidylserine or an L-1-phosphatidylglycerol-phosphate through a phosphatidylserine synthase or a phosphatidylglycerophosphate synthase, respectively. The L-1-phosphatidylserine transforms into L-1-phosphatidylethanolamine through a phosphatidylserine decarboxylase. On the other hand, L-1-phosphatidylglycerol-phosphate gets transformed into an L-1-phosphatidyl-glycerol through a phosphatidylglycerophosphatase. These 2 products combine to produce a cardiolipin and an ethanolamine. The L-1 phosphatidyl-glycerol can also interact with cardiolipin synthase resulting in a glycerol and a cardiolipin.

## References
PMID 8041620, PMID 9278503, PMID 16738553, PMID 10074094, PMID 6251087, PMID 6997313, PMID 1557036, PMID 2995358, PMID 2002065, PMID 9205837, PMID 3042771, PMID 7610040, PMID 3003065, PMID 8195097, PMID 9097040, PMID 2846511, PMID 8940025

Pathway: Cardiolipin Biosynthesis CL(12:0(3-OH)/12:0(3-OH)/12:0(3-OH)/12:0(3-OH)) (SMP0672693)